N-glycan degradation in Escherichia coli O10K5LH4 str ATCC 23506
Subsystem of AGORA2 Escherichia coli O10K5LH4 str ATCC 23506, a genome-scale metabolic model of Escherichia coli O10K5LH4 str ATCC 23506, version 2.01. It holds 7 reactions and 7 genes.

- CMP-N-acetyl-beta-neuraminate(2-) + alpha-N-acetylneuraminosyl-(2->3)-beta-D-galactosyl-(1->4)-beta-D-glucosylceramide(1-) ⇌ CMP + GD3 + proton in the cytosol. CMP-N-acetylneuraminate:alpha-N-acetylneuraminyl-2,3-beta-D-galactoside alpha-2,8-N-acetylneuraminyltransferase, encoded by ECK5_RS22130.
- alpha-N-Acetylneuraminyl-2,3-beta-D-galactosyl-R + CMP-N-acetyl-beta-neuraminate(2-) ⇌ alpha-N-Acetylneuraminyl-2,8-alpha-N-acetylneuraminyl-2,3-beta-D- galactosyl-R + CMP + proton in the cytosol. CMP-N-acetylneuraminate:alpha-N-acetylneuraminyl-2,3-beta-D-galactoside alpha-2,8-N-acetylneuraminyltransferase, encoded by ECK5_RS22130.
- N-acetylneuraminate + GT1b ⇌ GQ1 + Water in the cytosol. Acylneuraminyl hydrolase, encoded by WP_000871512.1.
- N-acetylneuraminate + D-galactosyl-N-acylsphingosine + proton ⇌ N-Acetylneuraminyl-Galactosylceramide + Water in the cytosol. Acylneuraminyl hydrolase, encoded by WP_000871512.1.
- D-galactopyranose 1-phosphate + Water ⇌ L-Galactose + hydrogenphosphate in the cytosol. beta-L-galactose-1-phosphate phosphohydrolase, encoded by WP_001336489.1.
- ganglioside GM1 + Water ⇌ N-Acetyl-D-galactosaminyl-1,4-beta-N-acetylneuraminyl-2,3-alpha-D- galactosyl-1,4-beta-D-glucosylceramide + D-Galactose in the cytosol. D-Galactosyl-N-acetyl-D-galactosaminyl-(N-acetylneuraminyl)-D- galactosyl-D-glucosylceramide galactohydrolase, encoded by ECK5_RS22480 or WP_000177906.1.
- D-Galactosyl-1,4-beta-D-glucosyl-R + UDP-D-galactose(2-) ⇌ D-Galactosyl-1,3-beta-D-galactosyl-1,4-beta-D-glucosyl-R + proton + UDP in the cytosol. UDP-alpha-D-galactose:D-galactosyl-(1->4)-beta-D-glucosyl-R 3-beta-galactosyltransferase, encoded by ECK5_RS18890 or WP_000139654.1.

Genes: ECK5_RS22130, WP_000871512.1, WP_001336489.1, ECK5_RS22480, WP_000177906.1, ECK5_RS18890, WP_000139654.1